A KEGG organism pathway
Organism: Microbacterium aurum (Prokaryotes > Bacteria > Actinomycetota > Microbacterium)
Projected from a reference pathway through KEGG orthologs, so not all of it need apply to this organism.

Reaction sequence 1 (genes listed for only part of it)
1. Sulfate => Adenylyl sulfate. ATP + Sulfate <=> Diphosphate + Adenylyl sulfate (R00529, EC 2.7.7.4). Catalysed by sulfate adenylyltransferase subunit 1: BOH66_05390; sulfate adenylyltransferase subunit 2: BOH66_05395.
2. Adenylyl sulfate => 3'-Phosphoadenylyl sulfate. Reaction R00509. No gene is listed for this step.
3. 3'-Phosphoadenylyl sulfate => Sulfite. Thioredoxin + 3'-Phosphoadenylyl sulfate <=> Thioredoxin disulfide + Sulfite + Adenosine 3',5'-bisphosphate (R02021, EC 1.8.4.8). Catalysed by phosphoadenosine phosphosulfate reductase: BOH66_05400.
4. Sulfite => Hydrogen sulfide. Hydrogen sulfide + 6 Oxidized ferredoxin + 3 H2O <=> Sulfite + 6 Reduced ferredoxin + 6 H+ (R00859, EC 1.8.7.1). Catalysed by sulfite reductase (ferredoxin): BOH66_05405.

Further reactions
* Hydrogen sulfide => L-Cysteine. O-Acetyl-L-serine + Hydrogen sulfide <=> L-Cysteine + Acetate (R00897, EC 2.5.1.47). Catalysed by cysteine synthase: BOH66_12320, BOH66_12325.

This pathway is Sulfur cycle - Microbacterium aurum.
KEGG pathway maur01320
Class: Pathway map

Modules complete in this genome
* Cysteine biosynthesis, serine => cysteine (M00021)
